Lactobacillus gasseri strain PSS7772D (Tjmoutinho/Lactobacillus): genome-scale metabolic model of Lactobacillus gasseri
File 1596.36.xml in the GitHub repository Tjmoutinho/Lactobacillus.

The model has 877 reactions, 950 metabolites and 408 genes. Metabolites by compartment: cytosol 858, extracellular 92.
The model file names no subsystems; reactions are grouped by the subsystem or pathway that their identifiers have in BiGG, VMH, KEGG or MetaCyc, so a group may be only a fragment of its pathway.

Subsystems (reactions, genes):
- Reactions with no subsystem: 245, 180
- Transport: 96, 67
- Exchange and demand reactions: 93, 0
- Purine metabolism: 41, 29
- Pyrimidine metabolism: 41, 35
- Glycolysis / Gluconeogenesis: 17, 31
- Galactose metabolism: 16, 16
- Porphyrin and chlorophyll metabolism: 15, 1
- Amino sugar and nucleotide sugar metabolism: 14, 11
- Pentose phosphate pathway: 12, 12
- Glycine, serine and threonine metabolism: 11, 9
- Starch and sucrose metabolism: 10, 10
- Nicotinate and nicotinamide metabolism: 10, 9
- Pantothenate and CoA biosynthesis: 9, 4
- Alanine, aspartate and glutamate metabolism: 9, 9
- Terpenoid backbone biosynthesis: 9, 8
- Pentose and glucuronate interconversions: 8, 8
- Glycerophospholipid metabolism: 8, 7
- One carbon pool by folate: 8, 5
- Peptidoglycan biosynthesis: 7, 4
- Naphthalene degradation: 7, 2
- Ubiquinone and other terpenoid-quinone biosynthesis: 7, 1
- Propanoate metabolism: 6, 9
- Primary bile acid biosynthesis: 6, 2
- Vitamin B6 metabolism: 6, 4
- Arginine and proline metabolism: 6, 3
- Pyruvate metabolism: 6, 8
- Fatty acid elongation: 6, 1
- Fructose and mannose metabolism: 6, 7
- Anthocyanin biosynthesis: 6, 1
- Thiamine metabolism: 6, 5
- Tryptophan metabolism: 5, 2
- Cysteine and methionine metabolism: 4, 6
- Atrazine degradation: 4, 3
- Retinol metabolism: 4, 2
- Histidine metabolism: 4, 5
- Tyrosine metabolism: 4, 3
- Geraniol degradation: 3, 1
- Glyoxylate and dicarboxylate metabolism: 3, 3
- Riboflavin metabolism: 3, 2
- Lysine biosynthesis: 3, 0
- Drug metabolism - cytochrome P450: 3, 1
- Glutathione metabolism: 3, 3
- Valine, leucine and isoleucine degradation: 3, 1
- D-Glutamine and D-glutamate metabolism: 3, 2
- Limonene and pinene degradation: 2, 1
- Methane metabolism: 2, 4
- Citrate cycle (TCA cycle): 2, 2
- Taurine and hypotaurine metabolism: 2, 3
- Phenylalanine metabolism: 2, 2
- Fatty Acid Degradation: 2, 2
- Steroid biosynthesis: 2, 1
- Sphingolipid metabolism: 2, 3
- Carbon fixation in photosynthetic organisms: 2, 2
- Ether lipid metabolism: 2, 1
- Polycyclic aromatic hydrocarbon degradation: 2, 1
- Chloroalkane and chloroalkene degradation: 2, 1
- Streptomycin biosynthesis: 2, 3
- D-Alanine metabolism: 2, 2
- Carotenoid biosynthesis: 2, 2
- Benzoate degradation: 2, 1
- C5-Branched dibasic acid metabolism: 2, 2
- Folate biosynthesis: 2, 1
- Fatty acid biosynthesis: 2, 0
- superpathway of chorismate metabolism: 2, 0
- glycine betaine biosynthesis IV (from glycine): 2, 0
- S-adenosyl-L-methionine cycle I: 1, 1
- (aminomethyl)phosphonate degradation: 1, 1
- beta-Alanine metabolism: 1, 1
- Phosphonate and phosphinate metabolism: 1, 1
- pyruvate fermentation to opines: 1, 1
- L-proline biosynthesis II (from arginine): 1, 2
- poly(ribitol phosphate) wall teichoic acid biosynthesis I (B. subtilis): 1, 1
- fructan biosynthesis: 1, 1
- glycerol degradation I: 1, 1
- citrate lyase activation: 1, 1
- Inositol phosphate metabolism: 1, 1
- Clavulanic acid biosynthesis: 1, 1
- Synthesis and degradation of ketone bodies: 1, 1
- Lysine degradation: 1, 0
- Flavone and flavonol biosynthesis: 1, 1
- Butanoate metabolism: 1, 1
- rubber biosynthesis: 1, 1
- Nitrogen metabolism: 1, 1
- sophoraflavanone G biosynthesis: 1, 1
- heterolactic fermentation: 1, 1
- ATP biosynthesis: 1, 4
- Lipopolysaccharide biosynthesis: 1, 1
- superpathway of methylglyoxal degradation: 1, 1
- aerobic respiration I (cytochrome c): 1, 1
- dibenzothiophene desulfurization: 1, 1
- Cyanoamino acid metabolism: 1, 1
- Metabolism of xenobiotics by cytochrome P450: 1, 1
- Ascorbate and aldarate metabolism: 1, 1
- Glycosphingolipid biosynthesis - ganglio series: 1, 1
- L-lysine biosynthesis V: 1, 1
- Glycerolipid metabolism: 1, 1
- Drug metabolism - other enzymes: 1, 1
- sedoheptulose bisphosphate bypass: 1, 3
- pentose phosphate pathway (oxidative branch) I: 1, 1
- superpathway of pentose and pentitol degradation: 1, 2
- Valine, leucine and isoleucine biosynthesis: 1, 0
- L-leucine degradation I: 1, 0
- enterobacterial common antigen biosynthesis: 1, 0
- L-isoleucine degradation I: 1, 0

Biomass reaction GramPositiveBiomass auto biomass: 41.2914 ATP + 0.00793966 NAD + 0.00793966 NADP + 0.00793966 CoA + 0.00793966 FAD + 0.00793966 Pyridoxal phosphate + 0.00793966 S-Adenosyl-L-methionine + 0.261005 L-Glutamate + 0.00793966 Heme + 0.00793966 Mn2+ + 0.409331 Glycine + 0.00793966 Zn2+ + 0.267561 L-Alanine + 0.0424026 GTP + 0.323695 L-Lysine + 0.148326 L-Aspartate + 0.00793966 GSH + 0.00793966 Sulfate + 0.193398 L-Arginine + 0.0261242 CTP + 0.261005 L-Glutamine + 0.216753 L-Serine + 0.00793966 TPP + 0.00793966 Cu2+ + 0.113498 L-Methionine + 0.0282247 UTP + 0.00793966 Ca2+ + 0.0544956 L-Tryptophan + 0.176189 L-Phenylalanine + 41.257 H+ + 0.11104 L-Tyrosine + 0.056954 L-Cysteine + 0.00793966 Tetrahydrofolate + 0.00793966 Cl- + 0.34746 L-Leucine + 0.0174946 dATP + 0.00793966 Putrescine + 0.0819482 L-Histidine + 0.161028 L-Proline + 0.148326 L-Asparagine + 0.00793966 Co2+ + 0.307716 L-Valine + 0.186842 L-Threonine + 0.00793966 Calomide + 0.00793966 10-Formyltetrahydrofolate + 0.00793966 K+ + 0.00793966 Riboflavin + 0.00938296 dGTP + 0.00793966 Mg + 0.00793966 Spermidine + 0.270429 L-Isoleucine + 0.00793966 5-Methyltetrahydrofolate + 0.00938296 dCTP + 0.0174946 TTP + 0.00793966 Siroheme + 0.00180606 Bactoprenyl diphosphate + 0.00793966 Fe2+ + 0.00793966 fe3 + 0.00180606 tcam + 0.00793966 ACP + 0.00793966 2-Demethylmenaquinone 8 + 0.00793966 Menaquinone 8 + 0.00858713 phosphatidylethanolamine dioctadecanoyl + 0.00858713 Phosphatidylglycerol dioctadecanoyl + 0.00793966 Ubiquinone-8 + 0.00180606 Peptidoglycan polymer (n subunits) + 0.00180606 glycerol teichoic acid (n=45), linked, unsubstituted + 0.00180606 glycerol teichoic acid (n=45), linked, D-ala substituted + 0.00180606 glycerol teichoic acid (n=45), linked, glucose substituted + 0.00858713 Diisoheptadecanoylphosphatidylethanolamine + 0.00858713 Dianteisoheptadecanoylphosphatidylethanolamine + 0.00858713 Diisoheptadecanoylphosphatidylglycerol + 0.00858713 Dianteisoheptadecanoylphosphatidylglycerol + 0.00180606 Stearoyllipoteichoic acid (n=24), linked, unsubstituted + 0.00180606 Isoheptadecanoyllipoteichoic acid (n=24), linked, unsubstituted + 0.00180606 Anteisoheptadecanoyllipoteichoic acid (n=24), linked, unsubstituted + 0.00180606 Stearoyllipoteichoic acid (n=24), linked, glucose substituted + 0.00180606 Isoheptadecanoyllipoteichoic acid (n=24), linked, glucose substituted + 0.00180606 Anteisoheptadecanoyllipoteichoic acid (n=24), linked, glucose substituted + 0.00180606 Stearoyllipoteichoic acid (n=24), linked, N-acetyl-D-glucosamine + 0.00180606 Isoheptadecanoyllipoteichoic acid (n=24), linked, N-acetyl-D-glucosamine + 0.00180606 Anteisoheptadecanoyllipoteichoic acid (n=24), linked, N-acetyl-D-glucosamine + 0.00180606 Stearoyllipoteichoic acid (n=24), linked, D-alanine substituted + 0.00180606 Isoheptadecanoyllipoteichoic acid (n=24), linked, D-alanine substituted + 0.00180606 Anteisoheptadecanoyllipoteichoic acid (n=24), linked, D-alanine substituted + 0.00858713 Stearoylcardiolipin (B. subtilis) + 0.00858713 Isoheptadecanoylcardiolipin (B. subtilis) + 0.00858713 Anteisoheptadecanoylcardiolipin (B. subtilis) + Protein biosynthesis + DNA replication + RNA transcription => 45.354 H2O + 41.257 ADP + 41.2491 Phosphate + 0.184901 PPi + 0.00793966 Dimethylbenzimidazole + 0.00793966 Cobinamide + Biomass + 0.00793966 apo-ACP + 0.00722423 Peptidoglycan polymer (n-1 subunits)